blankName (saracardoso/Metabolic_Models): Transport reactions (part 10 of 21)
Organism: Homo sapiens
4034 reactions and 586 genes.

reaction | equation | compartment | EC | gene rule | PMID
MAR03959 | O2- [cytosol] <=> O2- [extracellular] | several | - | - | -
MAR03964 | ATP + H2O => ADP + H+ + Pi | cytosol | - | - | - Closed in the default model.
MAR04062 | pyridoxal [cytosol] <=> pyridoxal [extracellular] | several | - | - | 14977409, 4469603
MAR04063 | pyridoxal-phosphate [cytosol] <=> pyridoxal-phosphate [extracellular] | several | - | - | 14977409
MAR04249 | xanthurenate [cytosol] <=> xanthurenate [extracellular] | several | - | - | 18124509, 6027578
MAR04432 | methylimidazoleacetic acid [cytosol] <=> methylimidazoleacetic acid [extracellular] | several | - | - | -
MAR04847 | adenine [cytosol] <=> adenine [extracellular] | several | - | SLC29A2 | 12838422, 168203, 3728675, 8438778, 12006583, 14747464, 16595656, 17187757, 17279066, 6778226, 7479738, 7419607, 1260500
MAR04848 | hypoxanthine [cytosol] <=> hypoxanthine [extracellular] | several | - | SLC29A2 | 12838422, 168203, 3728675, 8438778, 12006583, 14747464, 16595656, 17187757, 17279066, 6778226, 7479738, 7419607, 1260500
MAR04873 | NH3 [cytosol] => NH3 [extracellular] | several | - | RHAG | 3888072 Closed in the default model.
MAR04882 | uracil [cytosol] <=> uracil [extracellular] | several | - | SLC29A2 | 12838422, 168203, 3728675, 8438778, 12006583, 14747464, 16595656, 17187757, 17279066, 6778226, 7479738, 7419607, 1260500
MAR04885 | H2O [cytosol] => H2O [extracellular] | several | - | AQP6 or SLC5A1 or AQP8 or AQP10 or AQP5 or AQP7 or AQP3 or AQP2 or AQP4 or AQP1 or AQP7B | 3888072, 4684694 Closed in the default model.
MAR04896 | O2 [cytosol] => O2 [extracellular] | several | - | - | - Closed in the default model.
MAR04910 | 3 Na+ [extracellular] + Pi [extracellular] => 3 Na+ [cytosol] + Pi [cytosol] | several | - | SLC17A2 or SLC17A3 or SLC17A1 or SLC34A1 or SLC17A4 or SLC34A2 | 12750889, 12759754, 12806205, 12811560 Closed in the default model.
MAR04911 | 3 Na+ [extracellular] + 2 Pi [extracellular] => 3 Na+ [cytosol] + 2 Pi [cytosol] | several | - | SLC20A1 or SLC20A2 | -
MAR04912 | 2 Na+ [extracellular] + Pi [extracellular] => 2 Na+ [cytosol] + Pi [cytosol] | several | - | SLC20A1 or SLC20A2 or SLC34A3 | -
MAR04919 | CO2 [cytosol] => CO2 [extracellular] | several | - | - | 3888072, 911815 Closed in the default model.
MAR04938 | 3 Na+ [extracellular] + succinate [extracellular] => 3 Na+ [cytosol] + succinate [cytosol] | several | - | SLC13A3 | 12739168, 12915942 Closed in the default model.
MAR04939 | 2 Na+ [extracellular] + succinate [extracellular] => 2 Na+ [cytosol] + succinate [cytosol] | several | - | SLC13A2 | -
MAR04947 | UTP [cytosol] <=> UTP [extracellular] | several | - | - | 179827, 9305892
MAR04948 | acetaldehyde [cytosol] <=> acetaldehyde [extracellular] | several | - | - | -
MAR04949 | urea [cytosol] => urea [extracellular] | several | - | AQP9 or SLC14A2 or SLC14A1 | 10505683, 10747366, 11546670, 12571750, 12856182, 8514890, 9124577 Closed in the default model.
MAR08861 | H2O [cytosol] + urea [cytosol] <=> H2O [extracellular] + urea [extracellular] | several | - | SLC14A2 or SLC14A1 | -
MAR04969 | nicotinamide [cytosol] <=> nicotinamide [extracellular] | several | - | - | 17928533
MAR04980 | thymine [cytosol] => thymine [extracellular] | several | - | SLC29A2 | 12838422, 168203, 3728675, 8438778, 12006583, 14747464, 16595656, 17187757, 17279066, 6778226, 7479738, 7419607, 1260500 Closed in the default model.
MAR04985 | guanine [cytosol] => guanine [extracellular] | several | - | SLC29A2 | 12838422, 168203, 3728675, 8438778, 12006583, 14747464, 16595656, 17187757, 17279066, 6778226, 7479738, 7419607, 1260500 Closed in the default model.
MAR04990 | H2S [cytosol] <=> H2S [extracellular] | several | - | - | -
MAR04993 | pyridoxine [cytosol] <=> pyridoxine [extracellular] | several | - | - | 14977409
MAR04994 | spermidine [cytosol] <=> spermidine [extracellular] | several | - | SLC22A1 | 1526979
MAR04996 | glucosamine [extracellular] => glucosamine [cytosol] | several | - | SLC2A1 or SLC2A2 or SLC2A4 | 12750891
MAR05000 | ethanol [cytosol] <=> ethanol [extracellular] | several | - | - | -
MAR05002 | ribitol [cytosol] <=> ribitol [extracellular] | several | - | - | 15234337
MAR05005 | bilirubin [extracellular] + Na+ [extracellular] => bilirubin [cytosol] + Na+ [cytosol] | several | - | CP | 11023036, 1554704, 18021224, 4553030, 8725559 Closed in the default model.
MAR05009 | NO [cytosol] <=> NO [extracellular] | several | - | - | -
MAR05010 | pyridoxamine [cytosol] <=> pyridoxamine [extracellular] | several | - | - | 14977409
MAR05011 | methylglyoxal [cytosol] <=> methylglyoxal [extracellular] | several | - | - | -
MAR05020 | D-3-amino-isobutanoate [cytosol] => D-3-amino-isobutanoate [extracellular] | several | - | - | -
MAR05023 | NH4+ [cytosol] => NH4+ [extracellular] | several | - | RHAG | - Closed in the default model.
MAR05198 | albumin [cytosol] => albumin [extracellular] | several | - | - | 15843442, 2396980, 3578517, 9160046 Closed in the default model.
MAR05197 | albumin [extracellular] => albumin [lysosome] | several | - | - | 15843442, 2396980, 3578517, 9160046 Closed in the default model.
MAR05200 | antichymotrypsin [cytosol] => antichymotrypsin [extracellular] | several | - | - | - Closed in the default model.
MAR05199 | antichymotrypsin [extracellular] => antichymotrypsin [lysosome] | several | - | - | - Closed in the default model.
MAR05202 | antitrypsin [cytosol] <=> antitrypsin [extracellular] | several | - | - | 12023832, 15843442, 2396980, 3578517, 7544533, 9160046
MAR05201 | antitrypsin [extracellular] => antitrypsin [lysosome] | several | - | - | 12023832, 15843442, 2396980, 3578517, 7544533, 9160046 Closed in the default model.
MAR05206 | apoA1 [cytosol] <=> apoA1 [extracellular] | several | - | - | 15976321, 16680030
MAR05204 | apoA1 [extracellular] => apoA1 [lysosome] | several | - | - | 12006608 Closed in the default model.
MAR05213 | fibrinogen [cytosol] => fibrinogen [extracellular] | several | - | - | 10766195, 11460506, 18676163, 2695254 Closed in the default model.
MAR05212 | fibrinogen [extracellular] => fibrinogen [lysosome] | several | - | - | 10766195, 11460506, 18676163, 2695254 Closed in the default model.
MAR05215 | haptoglobin [cytosol] => haptoglobin [extracellular] | several | - | - | - Closed in the default model.
MAR05214 | haptoglobin [extracellular] => haptoglobin [lysosome] | several | - | - | - Closed in the default model.
MAR05216 | plasminogen [cytosol] => plasminogen [extracellular] | several | - | - | - Closed in the default model.
MAR05217 | plasminogen [extracellular] => plasminogen [lysosome] | several | - | - | - Closed in the default model.
MAR05219 | prothrombin [cytosol] => prothrombin [extracellular] | several | - | - | - Closed in the default model.
MAR05218 | prothrombin [extracellular] => prothrombin [lysosome] | several | - | - | - Closed in the default model.
MAR05221 | MAM00186c [cytosol] <=> MAM00186s [extracellular] | several | - | - | -
MAR05220 | MAM00186s [extracellular] => MAM00186l [lysosome] | several | - | - | - Closed in the default model.
MAR05231 | LPL [cytosol] => LPL [extracellular] | several | - | - | - Closed in the default model.
MAR05232 | HDL remnant [extracellular] => HDL remnant [lysosome] | several | - | - | - Closed in the default model.
MAR05236 | HDL [endoplasmic reticulum] => HDL [extracellular] | several | - | - | - Closed in the default model.
MAR05237 | LDL remnant [extracellular] => LDL remnant [lysosome] | several | - | - | -
MAR05240 | LDL [endoplasmic reticulum] => LDL [extracellular] | several | - | - | - Closed in the default model.
MAR05246 | chylomicron remnant [extracellular] => chylomicron remnant [lysosome] | several | - | LDLR | -
MAR05295 | ATP [cytosol] + H2O [cytosol] + K+ [extracellular] + Na+ [cytosol] => ADP [cytosol] + H+ [cytosol] + K+ [cytosol] + Na+ [extracellular] + Pi [cytosol] | several | 3.6.3.9 | (ATP1B4 and FXYD2 and ATP1A1) or (ATP1A2 and ATP1B2 and FXYD2) or (ATP1A2 and ATP1B3 and FXYD2) or (ATP1B4 and ATP1A3 and FXYD2) or (ATP1A3 and FXYD2 and ATP1B1) or (ATP1A3 and ATP1B2 and FXYD2) or (ATP1B3 and ATP1A3 and FXYD2) or (ATP1B4 and ATP1A4 and FXYD2) or (ATP1A4 and FXYD2 and ATP1B1) or (ATP1B2 and ATP1A4 and FXYD2) or (ATP1B3 and ATP1A4 and FXYD2) or (FXYD2 and ATP1B1 and ATP1A1) or (ATP1B2 and FXYD2 and ATP1A1) or (ATP1B3 and FXYD2 and ATP1A1) or (ATP1A2 and ATP1B4 and FXYD2) or (ATP1A2 and FXYD2 and ATP1B1) | 2835623, 6258180 Closed in the default model.
MAR05296 | methanol [cytosol] <=> methanol [extracellular] | several | - | - | -
MAR05303 | ATP [cytosol] <=> ATP [extracellular] | several | - | - | 10913128, 11147574, 11557556, 12269403, 14613890, 15210701, 15958381, 17124168, 179827, 18697206, 3031070, 3244197, 9305892
MAR05413 | H+ [extracellular] + Pi [extracellular] => H+ [cytosol] + Pi [cytosol] | several | - | SLC20A1 or SLC20A2 | -
MAR05429 | ATP [cytosol] + H2O [cytosol] + 2 K+ [extracellular] + 3 Na+ [cytosol] => ADP [cytosol] + H+ [cytosol] + 2 K+ [cytosol] + 3 Na+ [extracellular] + Pi [cytosol] | several | - | (ATP1B4 and FXYD2 and ATP1A1) or (ATP1A2 and ATP1B2 and FXYD2) or (ATP1A2 and ATP1B3 and FXYD2) or (ATP1B4 and ATP1A3 and FXYD2) or (ATP1A3 and FXYD2 and ATP1B1) or (ATP1A3 and ATP1B2 and FXYD2) or (ATP1B3 and ATP1A3 and FXYD2) or (ATP1B4 and ATP1A4 and FXYD2) or (ATP1A4 and FXYD2 and ATP1B1) or (ATP1B2 and ATP1A4 and FXYD2) or (ATP1B3 and ATP1A4 and FXYD2) or (FXYD2 and ATP1B1 and ATP1A1) or (ATP1B2 and FXYD2 and ATP1A1) or (ATP1B3 and FXYD2 and ATP1A1) or (ATP1A2 and ATP1B4 and FXYD2) or (ATP1A2 and FXYD2 and ATP1B1) | - Closed in the default model.
MAR05430 | H+ [cytosol] + Na+ [extracellular] => H+ [extracellular] + Na+ [cytosol] | several | - | SLC9A3 or SLC9A1 or SLC9A2 or SLC9A5 or SLC9A4 or SLC9A9 | - Closed in the default model.
MAR05433 | K+ [cytosol] => K+ [extracellular] | several | - | (ABCC8 and KCNJ8) or (ABCC9 and KCNJ8) or (ABCC8 and KCNJ11) or (ABCC9 and KCNJ11) | - Closed in the default model.
MAR05435 | 2 Na+ [extracellular] + taurolithocholate [extracellular] => 2 Na+ [cytosol] + taurolithocholate [cytosol] | several | - | SLC10A1 or SLC10A2 | 11076396, 11819755, 17404808, 6384004 Closed in the default model.
MAR05436 | glycolithocholate [extracellular] + 2 Na+ [extracellular] => glycolithocholate [cytosol] + 2 Na+ [cytosol] | several | - | SLC10A1 or SLC10A2 | 11076396, 11819755, 17404808, 6384004
MAR05437 | 2 Na+ [extracellular] + tauroursodeoxycholate [extracellular] => 2 Na+ [cytosol] + tauroursodeoxycholate [cytosol] | several | - | SLC10A1 or SLC10A2 | 11076396, 11819755, 17404808, 6384004 Closed in the default model.
MAR05438 | glycoursodeoxycholate [extracellular] + 2 Na+ [extracellular] => glycoursodeoxycholate [cytosol] + 2 Na+ [cytosol] | several | - | SLC10A1 or SLC10A2 | 11076396, 11819755, 17404808, 6384004 Closed in the default model.
MAR05440 | bilirubin [extracellular] => bilirubin [cytosol] | several | - | - | 12883891, 12856180, 11023036, 1554704, 18021224, 4553030, 793184, 8725559, 8781017, 12739169 Closed in the default model.
MAR05993 | citrate [extracellular] + H+ [extracellular] => citrate [cytosol] + H+ [cytosol] | several | - | - | - Closed in the default model.
MAR05994 | citrate [extracellular] + Na+ [extracellular] => citrate [cytosol] + Na+ [cytosol] | several | - | SLC13A2 or SLC13A5 | - Closed in the default model.
MAR05995 | citrate [extracellular] + 2 Na+ [extracellular] => citrate [cytosol] + 2 Na+ [cytosol] | several | - | SLC13A2 | - Closed in the default model.
MAR05996 | citrate [extracellular] + 3 Na+ [extracellular] => citrate [cytosol] + 3 Na+ [cytosol] | several | - | SLC7A6 or SLC13A3 | 12739168, 12915942
MAR05997 | citrate [extracellular] + 4 Na+ [extracellular] => citrate [cytosol] + 4 Na+ [cytosol] | several | - | SLC13A5 | 12915942 Closed in the default model.
MAR06057 | Na+ [extracellular] + Pi [extracellular] => Na+ [cytosol] + Pi [cytosol] | several | - | SLC17A1 | 12811560 Closed in the default model.
MAR06247 | prostaglandin F2alpha [extracellular] => prostaglandin F2alpha [cytosol] | several | - | SLC22A2 or SLC22A3 or SLCO2A1 or SLC22A1 | 12883891, 12856180, 11023036, 1554704, 18021224, 4553030, 793184, 8725559, 8781017, 12739169 Closed in the default model.
MAR06252 | 20-hydroxy-arachidonate [cytosol] => 20-hydroxy-arachidonate [extracellular] | several | - | - | 12883891, 12856180, 11023036, 1554704, 18021224, 4553030, 793184, 8725559, 8781017, 12739169 Closed in the default model.
MAR06266 | prostaglandin D2 [extracellular] => prostaglandin D2 [cytosol] | several | - | SLCO2A1 | 12883891, 12856180, 11023036, 1554704, 18021224, 4553030, 793184, 8725559, 8781017, 12739169 Closed in the default model.
MAR06406 | ATP [cytosol] + H2O [cytosol] + lipoic acid [extracellular] + 2 Na+ [extracellular] => ADP [cytosol] + H+ [cytosol] + lipoic acid [cytosol] + 2 Na+ [cytosol] + Pi [cytosol] | several | - | SLC5A6 | 16415531
MAR06424 | alpha-tocotrienol [cytosol] <=> alpha-tocotrienol [extracellular] | several | - | - | -
MAR06439 | gamma-tocotrienol [extracellular] => gamma-tocotrienol [cytosol] | several | - | - | -
MAR06440 | gamma-tocotrienol [cytosol] => gamma-tocotrienol [endoplasmic reticulum] | several | - | - | - Closed in the default model.
MAR06462 | gamma-tocopherol [cytosol] <=> gamma-tocopherol [extracellular] | several | - | - | -
MAR06474 | alpha-tocopherol [cytosol] <=> alpha-tocopherol [extracellular] | several | - | NPC1L1 and SCARB1 | -
MAR06512 | FAD [cytosol] <=> FAD [extracellular] | several | - | MTREX or PHPT1 or MTMR1 or PLPP1 or TRNT1 or MTMR2 or SGPP1 or MTMR6 or PLPP2 or PLPP3 or SGPP2 | 14977409, 17466261
MAR06516 | hydrogen-cyanide [cytosol] <=> hydrogen-cyanide [extracellular] | several | - | - | -
MAR06628 | retinol [extracellular] => retinol [cytosol] | several | - | (RBP1 and STRA6 and RBP4) or (RBP2 and STRA6 and RBP4) | -
MAR06629 | retinol [cytosol] <=> retinol [endoplasmic reticulum] | several | - | - | -
MAR07109 | benzo[a]pyrene [extracellular] => benzo[a]pyrene [cytosol] | several | - | - | -
MAR07111 | naphthalene [extracellular] => naphthalene [cytosol] | several | - | - | -
MAR07113 | aflatoxin B1 [extracellular] => aflatoxin B1 [cytosol] | several | - | - | -
MAR07115 | trichloroethene [extracellular] => trichloroethene [cytosol] | several | - | - | -
MAR07117 | bromobenzene [extracellular] => bromobenzene [cytosol] | several | - | - | -
MAR07119 | 7,12-dimethylbenz[a]anthracene [extracellular] => 7,12-dimethylbenz[a]anthracene [cytosol] | several | - | - | -
MAR07121 | 4-(n-nitrosomethylamino)-1-(3-pyridyl)-1-butanone [extracellular] => 4-(n-nitrosomethylamino)-1-(3-pyridyl)-1-butanone [cytosol] | several | - | - | -
MAR07123 | 1-nitronaphthalene [extracellular] => 1-nitronaphthalene [cytosol] | several | - | - | -
MAR07125 | 1,1-dichloroethylene [extracellular] => 1,1-dichloroethylene [cytosol] | several | - | - | -
MAR07127 | 1,2-dibromoethane [extracellular] => 1,2-dibromoethane [cytosol] | several | - | - | -
MAR07223 | heparan sulfate proteoglycan [Golgi apparatus] => heparan sulfate proteoglycan [extracellular] | several | - | - | -
MAR07224 | heparan sulfate proteoglycan [extracellular] => heparan sulfate proteoglycan [lysosome] | several | - | - | -
MAR07253 | xylitol [cytosol] <=> xylitol [extracellular] | several | - | - | -
MAR07372 | keratan sulfate I [Golgi apparatus] => keratan sulfate I [extracellular] | several | - | - | -
MAR07374 | keratan sulfate I [extracellular] => keratan sulfate I [lysosome] | several | - | - | -
MAR07453 | keratan sulfate II (core 2-linked) [Golgi apparatus] => keratan sulfate II (core 2-linked) [extracellular] | several | - | - | -
MAR07454 | keratan sulfate II (core 2-linked) [extracellular] => keratan sulfate II (core 2-linked) [lysosome] | several | - | - | -
MAR07482 | keratan sulfate II (core 4-linked) [Golgi apparatus] => keratan sulfate II (core 4-linked) [extracellular] | several | - | - | -
MAR07483 | keratan sulfate II (core 4-linked) [extracellular] => keratan sulfate II (core 4-linked) [lysosome] | several | - | - | -
MAR07499 | chondroitin sulfate A (GalNAc4S-GlcA) proteoglycan [Golgi apparatus] => chondroitin sulfate A (GalNAc4S-GlcA) proteoglycan [extracellular] | several | - | SLC29A2 | - Closed in the default model.
MAR07500 | chondroitin sulfate A (GalNAc4S-GlcA) proteoglycan [extracellular] => chondroitin sulfate A (GalNAc4S-GlcA) proteoglycan [lysosome] | several | - | - | -
MAR07511 | chondroitin sulfate B - dermatan sulfate (IdoA2S-GalNAc4S) proteoglycan [Golgi apparatus] => chondroitin sulfate B - dermatan sulfate (IdoA2S-GalNAc4S) proteoglycan [extracellular] | several | - | - | -
MAR07512 | chondroitin sulfate B - dermatan sulfate (IdoA2S-GalNAc4S) proteoglycan [extracellular] => chondroitin sulfate B - dermatan sulfate (IdoA2S-GalNAc4S) proteoglycan [lysosome] | several | - | - | -
MAR07523 | chondroitin sulfate C (GalNAc6S-GlcA) proteoglycan [Golgi apparatus] => chondroitin sulfate C (GalNAc6S-GlcA) proteoglycan [extracellular] | several | - | - | - Closed in the default model.
MAR07524 | chondroitin sulfate C (GalNAc6S-GlcA) proteoglycan [extracellular] => chondroitin sulfate C (GalNAc6S-GlcA) proteoglycan [lysosome] | several | - | - | -
MAR07539 | chondroitin sulfate D (GlcNAc6S-GlcA2S) proteoglycan [Golgi apparatus] => chondroitin sulfate D (GlcNAc6S-GlcA2S) proteoglycan [extracellular] | several | - | - | -
MAR07540 | chondroitin sulfate D (GlcNAc6S-GlcA2S) proteoglycan [extracellular] => chondroitin sulfate D (GlcNAc6S-GlcA2S) proteoglycan [lysosome] | several | - | - | -
MAR07555 | chondroitin sulfate E (GalNAc4,6diS-GlcA) proteoglycan [Golgi apparatus] => chondroitin sulfate E (GalNAc4,6diS-GlcA) proteoglycan [extracellular] | several | - | - | -
MAR07556 | chondroitin sulfate E (GalNAc4,6diS-GlcA) proteoglycan [extracellular] => chondroitin sulfate E (GalNAc4,6diS-GlcA) proteoglycan [lysosome] | several | - | - | -
MAR07579 | PA6 [Golgi apparatus] => PA6 [extracellular] | several | - | - | - Closed in the default model.
MAR07581 | PA6 [extracellular] => PA6 [lysosome] | several | - | - | -
MAR07583 | n2m2nmasn [Golgi apparatus] <=> n2m2nmasn [extracellular] | several | - | - | -
MAR07584 | n2m2nmasn [extracellular] => n2m2nmasn [lysosome] | several | - | - | -
MAR07608 | 2-acetyl-1-alkyl-sn-glycero-3-phosphocholine [cytosol] <=> 2-acetyl-1-alkyl-sn-glycero-3-phosphocholine [extracellular] | several | - | - | -
MAR07609 | 1-organyl-2-lyso-sn-glycero-3-phosphocholine [cytosol] => 1-organyl-2-lyso-sn-glycero-3-phosphocholine [extracellular] | several | - | - | - Closed in the default model.
MAR07634 | 3 5-hydroxy-L-tryptophan [cytosol] + 2 ATP [cytosol] + 2 H2O [cytosol] => 3 5-hydroxy-L-tryptophan [extracellular] + 2 ADP [cytosol] + 2 H+ [cytosol] + 2 Pi [cytosol] | several | - | SLC18A1 or SLC18A2 | -
MAR07635 | 3 adrenaline [cytosol] + 2 ATP [cytosol] + 2 H2O [cytosol] => 2 ADP [cytosol] + 3 adrenaline [extracellular] + 2 H+ [cytosol] + 2 Pi [cytosol] | several | - | SLC18A1 or SLC18A2 | -
MAR07679 | 1-methylnicotinamide [cytosol] + ATP [cytosol] + H2O [cytosol] => 1-methylnicotinamide [extracellular] + ADP [cytosol] + H+ [cytosol] + Pi [cytosol] | several | - | - | - Closed in the default model.
MAR09618 | 1-methylnicotinamide [cytosol] <=> 1-methylnicotinamide [extracellular] | several | - | SLC22A2 or SLC22A1 | -
MAR07680 | cys-gly [extracellular] + 2 H+ [extracellular] => cys-gly [cytosol] + 2 H+ [cytosol] | several | - | SLC15A1 or SLC15A2 | - Closed in the default model.
MAR07690 | PNP [cytosol] <=> PNP [extracellular] | several | - | - | -
MAR07691 | ATP [cytosol] + cAMP [cytosol] + H2O [cytosol] => ADP [cytosol] + cAMP [extracellular] + H+ [cytosol] + Pi [cytosol] | several | - | ABCC5 or ABCC11 or ABCC4 | -
MAR07692 | ATP [cytosol] + cGMP [cytosol] + H2O [cytosol] => ADP [cytosol] + cGMP [extracellular] + H+ [cytosol] + Pi [cytosol] | several | - | ABCC5 or ABCC11 or ABCC4 | -
MAR07735 | heme [cytosol] <=> heme [extracellular] | several | - | SLC46A1 | 17129779
MAR07774 | NAD+ [cytosol] => NAD+ [extracellular] | several | - | - | -
MAR07781 | ADP [cytosol] => ADP [extracellular] | several | - | - | - Closed in the default model.
MAR07787 | CTP [cytosol] => CTP [extracellular] | several | - | - | -
MAR07798 | CO [cytosol] <=> CO [extracellular] | several | - | - | -
MAR07896 | ethanolamine [cytosol] <=> ethanolamine [extracellular] | several | - | - | -
MAR07898 | ITP [cytosol] <=> ITP [extracellular] | several | - | - | -
MAR07900 | dITP [cytosol] <=> dITP [extracellular] | several | - | - | -
MAR07903 | malonate [cytosol] => malonate [extracellular] | several | - | - | - Closed in the default model.
MAR07904 | Na+ [extracellular] + selenate [extracellular] => Na+ [cytosol] + selenate [cytosol] | several | - | SLC13A1 | -
MAR07905 | ADP-ribose [cytosol] <=> ADP-ribose [extracellular] | several | - | CD38 | -
MAR07906 | dihydroneopterin [cytosol] => dihydroneopterin [extracellular] | several | - | - | - Closed in the default model.
MAR07961 | 6beta-hydroxytestosterone [cytosol] => 6beta-hydroxytestosterone [extracellular] | several | - | - | - Closed in the default model.
MAR07964 | ATP [cytosol] + estrone-glucuronide [cytosol] + H2O [cytosol] => ADP [cytosol] + estrone-glucuronide [extracellular] + H+ [cytosol] + Pi [cytosol] | several | - | ABCC3 | -
MAR07967 | androsterone-glucuronide [cytosol] + ATP [cytosol] + H2O [cytosol] => ADP [cytosol] + androsterone-glucuronide [extracellular] + H+ [cytosol] + Pi [cytosol] | several | - | ABCC1 | -
MAR07975 | 5alpha-dihydrotestosterone-sulfate [cytosol] => 5alpha-dihydrotestosterone-sulfate [extracellular] | several | - | - | - Closed in the default model.
MAR07979 | testosterone sulfate [cytosol] => testosterone sulfate [extracellular] | several | - | - | - Closed in the default model.
MAR07982 | ATP [cytosol] + etiocholan-3alpha-ol-17-one 3-glucuronide [cytosol] + H2O [cytosol] => ADP [cytosol] + etiocholan-3alpha-ol-17-one 3-glucuronide [extracellular] + H+ [cytosol] + Pi [cytosol] | several | - | ABCC1 | -
MAR07986 | 16-glucuronide-estriol [cytosol] + ATP [cytosol] + H2O [cytosol] => 16-glucuronide-estriol [extracellular] + ADP [cytosol] + H+ [cytosol] + Pi [cytosol] | several | - | ABCC1 | -
MAR07990 | 5alpha-dihydrotestosterone-glucuronide [cytosol] + ATP [cytosol] + H2O [cytosol] => 5alpha-dihydrotestosterone-glucuronide [extracellular] + ADP [cytosol] + H+ [cytosol] + Pi [cytosol] | several | - | ABCC1 | -
MAR07994 | vitamin D2 [cytosol] <=> vitamin D2 [extracellular] | several | - | - | -
MAR07997 | 25-hydroxyvitamin D2 [cytosol] <=> 25-hydroxyvitamin D2 [extracellular] | several | - | - | -
MAR08010 | calcidiol [cytosol] <=> calcidiol [extracellular] | several | - | - | -
MAR08023 | [protein]-L-lysine [cytosol] <=> [protein]-L-lysine [extracellular] | several | - | - | -
MAR01597: Peptide (Lysine) Nuclear Transport via Diffusion | [protein]-L-lysine [extracellular] <=> [protein]-L-lysine [nucleus] | several | 3.1.4.17 | - | -
MAR08031 | debrisoquin [cytosol] <=> debrisoquin [extracellular] | several | - | SLC22A2 | -
MAR08033 | 4-hydroxy-debrisoquine [cytosol] <=> 4-hydroxy-debrisoquine [extracellular] | several | - | - | -
MAR08035 | 4-nitrocatechol [cytosol] => 4-nitrocatechol [extracellular] | several | - | - | - Closed in the default model.
MAR08039 | coumarin [cytosol] => coumarin [extracellular] | several | - | - | - Closed in the default model.
MAR08041 | umbelliferone [cytosol] => umbelliferone [extracellular] | several | - | - | - Closed in the default model.
MAR08042 | antipyrine [cytosol] <=> antipyrine [extracellular] | several | - | - | -
MAR08044 | edaravone [cytosol] <=> edaravone [extracellular] | several | - | - | -
MAR08045 | omeprazole [cytosol] <=> omeprazole [extracellular] | several | - | - | -
MAR08047 | 5-hydroxy-omeprazole [cytosol] <=> 5-hydroxy-omeprazole [extracellular] | several | - | - | -
MAR08048 | paclitaxel [cytosol] => paclitaxel [extracellular] | several | - | - | - Closed in the default model.
MAR08050 | 6-hydroxypaclitaxel [cytosol] => 6-hydroxypaclitaxel [extracellular] | several | - | - | - Closed in the default model.
MAR08051 | tolbutamide [cytosol] => tolbutamide [extracellular] | several | - | - | - Closed in the default model.
MAR08053 | 4-hydroxy-tolbutamide [cytosol] => 4-hydroxy-tolbutamide [extracellular] | several | - | - | - Closed in the default model.
MAR08054 | nifedipine [cytosol] => nifedipine [extracellular] | several | - | - | - Closed in the default model.
MAR08056 | hydroxy-nifedipine [cytosol] => hydroxy-nifedipine [extracellular] | several | - | - | - Closed in the default model.
MAR08057 | ebastine [cytosol] => ebastine [extracellular] | several | - | - | - Closed in the default model.
MAR08061 | hydroxylated-ebastine [cytosol] => hydroxylated-ebastine [extracellular] | several | - | - | - Closed in the default model.
MAR08073 | deoxyribose [cytosol] => deoxyribose [extracellular] | several | - | - | - Closed in the default model.
MAR08079 | 2-methylcitrate [cytosol] <=> 2-methylcitrate [extracellular] | several | - | - | -
MAR08080 | 3,4-dihydroxyphenylethyleneglycol [cytosol] <=> 3,4-dihydroxyphenylethyleneglycol [extracellular] | several | - | - | -
MAR08095 | norepinephrine sulfate [cytosol] => norepinephrine sulfate [extracellular] | several | - | - | -
MAR08101 | 4-nitrophenyl-sulfate [cytosol] <=> 4-nitrophenyl-sulfate [extracellular] | several | - | - | -
MAR08103 | 4-pyridoxate [cytosol] + ATP [cytosol] + H2O [cytosol] => 4-pyridoxate [extracellular] + ADP [cytosol] + H+ [cytosol] + Pi [cytosol] | several | - | - | -
MAR08104 | 5-alpha-dihydrotestosterone [cytosol] <=> 5-alpha-dihydrotestosterone [extracellular] | several | - | - | -
MAR08154 | gal-glcnac-gal-globoside [cytosol] => gal-glcnac-gal-globoside [extracellular] | several | - | - | - Closed in the default model.
MAR08158 | sialyl(1,3)-sialyl(2,6)-galactosylgloboside [cytosol] => sialyl(1,3)-sialyl(2,6)-galactosylgloboside [extracellular] | several | - | - | - Closed in the default model.
MAR08161 | sialyl(2,3)-sialyl(2,6)-galactosylgloboside [cytosol] => sialyl(2,3)-sialyl(2,6)-galactosylgloboside [extracellular] | several | - | - | - Closed in the default model.
MAR08164 | disialylgalactosylgloboside [cytosol] <=> disialylgalactosylgloboside [extracellular] | several | - | - | -
MAR08214 | digalactosylceramidesulfate [cytosol] <=> digalactosylceramidesulfate [extracellular] | several | - | - | -
MAR08223 | fucosyl-galactosylgloboside [cytosol] => fucosyl-galactosylgloboside [extracellular] | several | - | - | - Closed in the default model.
MAR08225 | acetyl-CoA [cytosol] => acetyl-CoA [Golgi apparatus] | several | - | SLC33A1 | - Closed in the default model.
MAR08229 | 9-O-acetylated-GD3 [cytosol] => 9-O-acetylated-GD3 [extracellular] | several | - | - | - Closed in the default model.
MAR08231 | 9-O-acetylated-GT3 [cytosol] => 9-O-acetylated-GT3 [extracellular] | several | - | - | - Closed in the default model.
MAR08240 | sphinganine-1-phosphate [cytosol] <=> sphinganine-1-phosphate [extracellular] | several | - | - | -
MAR08247 | sphingosylphosphorylcholine [cytosol] => sphingosylphosphorylcholine [extracellular] | several | - | - | - Closed in the default model.
MAR08253 | galgalgalthcrm heparan sulfate [cytosol] => galgalgalthcrm heparan sulfate [extracellular] | several | - | - | - Closed in the default model.
MAR08266 | fucacgalfucgalacglcgalgluside heparan sulfate [cytosol] => fucacgalfucgalacglcgalgluside heparan sulfate [extracellular] | several | - | - | - Closed in the default model.
MAR08270 | fucgalfucgalacglcgalgluside heparan sulfate [cytosol] => fucgalfucgalacglcgalgluside heparan sulfate [extracellular] | several | - | - | - Closed in the default model.
MAR08273 | glycolipid [cytosol] => glycolipid [extracellular] | several | - | - | - Closed in the default model.
MAR08283 | galfuc12gal14acglcgalgluside heparan sulfate [cytosol] => galfuc12gal14acglcgalgluside heparan sulfate [extracellular] | several | - | - | - Closed in the default model.
MAR08290 | type III A glycolipid [cytosol] => type III A glycolipid [extracellular] | several | - | - | - Closed in the default model.
MAR08297 | type IIIAb [cytosol] => type IIIAb [extracellular] | several | - | - | - Closed in the default model.
MAR08300 | galfucgalacglcgal14acglcgalgluside heparan sulfate [cytosol] => galfucgalacglcgal14acglcgalgluside heparan sulfate [extracellular] | several | - | - | - Closed in the default model.
MAR08304 | galgalfucfucgalacglcgalacglcgal14acglcgalgluside heparan sulfate [cytosol] => galgalfucfucgalacglcgalacglcgal14acglcgalgluside heparan sulfate [extracellular] | several | - | - | - Closed in the default model.
MAR08311 | fucfucfucgalacglc13galacglcgal14acglcgalgluside heparan sulfate [cytosol] <=> fucfucfucgalacglc13galacglcgal14acglcgalgluside heparan sulfate [extracellular] | several | - | - | -
MAR08313 | fucfuc132galacglcgal14acglcgalgluside heparan sulfate [cytosol] => fucfuc132galacglcgal14acglcgalgluside heparan sulfate [extracellular] | several | - | - | - Closed in the default model.
MAR08315 | fucfucfucgalacglcgal14acglcgalgluside heparan sulfate [cytosol] => fucfucfucgalacglcgal14acglcgalgluside heparan sulfate [extracellular] | several | - | - | - Closed in the default model.
MAR08321 | IV3Neu5Ac,III4Fuc-Lc4Cer [cytosol] <=> IV3Neu5Ac,III4Fuc-Lc4Cer [extracellular] | several | - | - | -
MAR08324 | lacto-N-fucopentaosyl-III-ceramide [cytosol] => lacto-N-fucopentaosyl-III-ceramide [extracellular] | several | - | - | - Closed in the default model.
MAR08329 | 3,8-LD1 [cytosol] => 3,8-LD1 [extracellular] | several | - | - | - Closed in the default model.
MAR08336 | III3Fuc-nLc6Cer [cytosol] <=> III3Fuc-nLc6Cer [extracellular] | several | - | - | -
MAR08339 | VI3NeuAc-nLc6Cer [cytosol] => VI3NeuAc-nLc6Cer [extracellular] | several | - | - | - Closed in the default model.
MAR08340 | L-arabinose [cytosol] <=> L-arabinose [extracellular] | several | - | - | -
MAR08343 | L-arabitol [cytosol] => L-arabitol [extracellular] | several | - | - | -
MAR08374 | chitin-component [cytosol] => chitin-component [extracellular] | several | - | - | - Closed in the default model.
MAR08408 | H2O2 [cytosol] => H2O2 [extracellular] | several | - | - | - Closed in the default model.
MAR08420 | 2,6-dimethylheptanoyl-carnitine [cytosol] <=> 2,6-dimethylheptanoyl-carnitine [extracellular] | several | - | - | -
MAR08520 | 1-alkyl-2-lysoglycerol-3-phosphocholine [cytosol] => 1-alkyl-2-lysoglycerol-3-phosphocholine [extracellular] | several | - | - | - Closed in the default model.
MAR08536 | tyramine-O-sulfate [cytosol] => tyramine-O-sulfate [extracellular] | several | - | - | -
MAR08567 | maltodecaose [cytosol] <=> maltodecaose [extracellular] | several | - | - | -
MAR08586 | maltose [cytosol] <=> maltose [extracellular] | several | - | SLC2A3 | -
MAR08593 | androsterone [cytosol] <=> androsterone [extracellular] | several | - | - | -
MAR08595 | limonene [cytosol] <=> limonene [extracellular] | several | - | - | -
MAR08597 | (-)-trans-carveol [cytosol] <=> (-)-trans-carveol [extracellular] | several | - | - | -
MAR08599 | perillyl alcohol [cytosol] => perillyl alcohol [extracellular] | several | - | - | - Closed in the default model.
MAR08600 | (+)-alpha-pinene [cytosol] => (+)-alpha-pinene [extracellular] | several | - | - | - Closed in the default model.
MAR08602 | alpha-pinene-oxide [cytosol] => alpha-pinene-oxide [extracellular] | several | - | - | - Closed in the default model.
MAR08612 | aquacob(III)alamin [extracellular] => aquacob(III)alamin [cytosol] | several | - | - | -
MAR08636 | cytosine [cytosol] <=> cytosine [extracellular] | several | - | SLC29A2 | -
MAR08678 | cortisol [cytosol] <=> cortisol [extracellular] | several | - | - | -
MAR08679 | corticosterone [cytosol] <=> corticosterone [extracellular] | several | - | - | -
MAR08686 | 3-mercaptolactate-cysteine-disulfide [cytosol] => 3-mercaptolactate-cysteine-disulfide [extracellular] | several | - | - | - Closed in the default model.
MAR08696 | beta-carotene [cytosol] <=> beta-carotene [extracellular] | several | - | - | -
MAR08723 | dopamine-3-O-sulfate [cytosol] => dopamine-3-O-sulfate [extracellular] | several | - | - | -
MAR08732 | 3 Na+ [extracellular] + selenate [extracellular] => 3 Na+ [cytosol] + selenate [cytosol] | several | - | SLC13A1 | - Closed in the default model.
MAR08760 | D-tagatose [extracellular] => D-tagatose [cytosol] | several | - | - | -
MAR08797 | phenylacetylglutamine [cytosol] <=> phenylacetylglutamine [extracellular] | several | - | - | -
MAR08846 | dehydroascorbic acid [cytosol] <=> dehydroascorbic acid [extracellular] | several | - | SLC2A3 or SLC2A1 or SLC2A4 | -
MAR08849 | 3,5,3-triiodothyronine-4-sulfate [cytosol] => 3,5,3-triiodothyronine-4-sulfate [extracellular] | several | - | - | -
MAR08850 | ATP [cytosol] + H2O [cytosol] + testosterone glucuronide [cytosol] => ADP [cytosol] + H+ [cytosol] + Pi [cytosol] + testosterone glucuronide [extracellular] | several | - | ABCC1 | -
MAR08852 | testosterone [cytosol] <=> testosterone [extracellular] | several | - | - | -
MAR08853 | 3 Na+ [extracellular] + thiosulfate [extracellular] => 3 Na+ [cytosol] + thiosulfate [cytosol] | several | - | SLC13A1 | - Closed in the default model.
MAR08854 | thromboxane A2 [cytosol] <=> thromboxane A2 [extracellular] | several | - | - | -
MAR08863 | 12-hydroxydodecanoic acid [cytosol] => 12-hydroxydodecanoic acid [extracellular] | several | - | - | - Closed in the default model.
MAR08864 | 14-hydroxytetradecanoic acid [cytosol] => 14-hydroxytetradecanoic acid [extracellular] | several | - | - | - Closed in the default model.
MAR08865 | 16-hydroxyhexadecanoic acid [cytosol] => 16-hydroxyhexadecanoic acid [extracellular] | several | - | - | - Closed in the default model.
MAR08866 | 19-hydroxytestosterone [cytosol] => 19-hydroxytestosterone [extracellular] | several | - | - | - Closed in the default model.
MAR08869 | aflatoxin B1-exo-8,9-epoxide [cytosol] <=> aflatoxin B1-exo-8,9-epoxide [extracellular] | several | - | - | -
MAR08870 | estradiol-17beta [cytosol] <=> estradiol-17beta [extracellular] | several | - | - | -
MAR08873 | IV3NeuAc,III3Fuc-nLc4Cer [cytosol] => IV3NeuAc,III3Fuc-nLc4Cer [extracellular] | several | - | - | - Closed in the default model.
MAR08878 | globoside [cytosol] <=> globoside [extracellular] | several | - | - | -
MAR08881 | GD1beta [cytosol] => GD1beta [extracellular] | several | - | - | - Closed in the default model.
MAR08883 | GD1c [cytosol] <=> GD1c [extracellular] | several | - | - | -
MAR08889 | betaine [extracellular] + 2 Na+ [extracellular] => betaine [cytosol] + 2 Na+ [cytosol] | several | - | SLC6A12 | - Closed in the default model.
MAR08892 | ATP [cytosol] + H2O [cytosol] + K+ [extracellular] => ADP [cytosol] + H+ [cytosol] + K+ [cytosol] + Pi [cytosol] | several | 3.6.3.10 | (ATP4A and ATP4B) or (ATP12A and ATP4B) | - Closed in the default model.
MAR08893 | glycerate [cytosol] => glycerate [extracellular] | several | - | - | -
MAR08896 | GP1calpha [cytosol] <=> GP1calpha [extracellular] | several | - | - | -
MAR08898 | GP1c [cytosol] => GP1c [extracellular] | several | - | - | - Closed in the default model.
MAR08899 | GQ1balpha [cytosol] => GQ1balpha [extracellular] | several | - | - | - Closed in the default model.
MAR08901 | GQ1b [cytosol] => GQ1b [extracellular] | several | - | - | - Closed in the default model.
MAR08903 | GT1a [cytosol] => GT1a [extracellular] | several | - | - | - Closed in the default model.
MAR08905 | 4-hydroxy-17beta-estradiol [cytosol] => 4-hydroxy-17beta-estradiol [extracellular] | several | - | - | - Closed in the default model.
MAR08907 | 4-hydroxyphenylacetate [cytosol] <=> 4-hydroxyphenylacetate [extracellular] | several | - | - | -
MAR08913 | lactose [Golgi apparatus] => lactose [cytosol] | several | - | - | - Closed in the default model.
MAR08763 | lactose [cytosol] => lactose [lysosome] | several | - | - | - Closed in the default model.
MAR08925 | Na+ [extracellular] + NH3 [cytosol] => Na+ [cytosol] + NH3 [extracellular] | several | - | SLC9A3 or SLC9A1 or SLC9A2 | - Closed in the default model.
MAR08927 | (1R,2S)-naphthalene 1,2-oxide [cytosol] <=> (1R,2S)-naphthalene 1,2-oxide [extracellular] | several | - | - | -
MAR08931 | progesterone [cytosol] <=> progesterone [extracellular] | several | - | - | -
MAR09173 | XTP [cytosol] <=> XTP [extracellular] | several | - | - | -
MAR09175 | itaconate [cytosol] => itaconate [extracellular] | several | - | - | - Closed in the default model.
MAR09176 | estriol [cytosol] <=> estriol [extracellular] | several | - | - | -